A KEGG organism pathway
Organism: Shewanella baltica OS185 (Prokaryotes > Bacteria > other Gammaproteobacteria > Shewanella)
The steps and any description are KEGG's general ones. This genome's genes are matched to them by orthology.

[Reactions]
D-Glucose 1-phosphate => dTDP-glucose. dTTP + D-Glucose 1-phosphate <=> Diphosphate + dTDP-glucose (R02328, EC 2.7.7.24). Catalysed by glucose-1-phosphate thymidylyltransferase: Shew185_2899.
dTDP-glucose => dTDP-4-oxo-6-deoxy-D-glucose. dTDP-glucose <=> dTDP-4-oxo-6-deoxy-D-glucose + H2O (R06513, EC 4.2.1.46). Catalysed by dTDP-glucose 4,6-dehydratase: Shew185_2900.

This pathway is Acarbose and validamycin biosynthesis - Shewanella baltica OS185.
KEGG pathway sbm00525
Class: Metabolism > Biosynthesis of other secondary metabolites
